One subsystem of Bifidobacterium_12 (cgj-tang/MAMBO_MCMC_run), a genome-scale metabolic model of an organism or community that the file does not name: 17 reactions and 16 genes.
The model file names no subsystems; reactions are grouped by the subsystem or pathway that their identifiers have in BiGG, VMH, KEGG or MetaCyc, so a group may be only a fragment of its pathway.

1. Phosphoenolpyruvate:D-erythrose-4-phosphate, EC 2.5.1.54, 4.1.2.15
   H2O + Phosphoenolpyruvate + D-Erythrose4-phosphate → Phosphate + H+ + DAHP  (cytosol_0)
   Genes: unknown gene and ((kb|g.1371.peg.1420) or (kb|g.1371.peg.1037)) and unknown gene

2. 2-Dehydro-3-deoxy-D-arabino-heptonate 7-phosphate phosphate-lyase, EC 4.2.3.4
   DAHP → Phosphate + H+ + 5-Dehydroquinate  (cytosol_0)
   Genes: kb|g.1371.peg.684

3. 3-Dehydroquinate hydro-lyase, EC 4.2.1.10
   5-Dehydroquinate → H2O + 3-Dehydroshikimate  (cytosol_0)
   Genes: kb|g.1371.peg.547

4. Shikimate:NADP+ 5-oxidoreductase, EC 1.1.1.25, 1.1.1.282
   NADP + Shikimate ⇌ NADPH + H+ + 3-Dehydroshikimate  (cytosol_0)
   Genes: (kb|g.1371.peg.1749) or (kb|g.1371.peg.130)

5. L-arogenate:NAD+ oxidoreductase, EC 1.3.1.43, 1.3.1.79
   NAD + Pretyrosine → NADH + CO2 + L-Tyrosine  (cytosol_0)
   Genes: kb|g.1371.peg.101

6. 1-(2-Carboxyphenylamino)-1-deoxy-D-ribulose-5-phosphate, EC 4.1.1.48
   H+ + 1-(2-carboxyphenylamino)-1-deoxyribulose 5-phosphate → H2O + CO2 + Indoleglycerol phosphate  (cytosol_0)
   Genes: kb|g.1371.peg.721

7. (1S,2R)-1-C-(indol-3-yl)glycerol 3-phosphate, EC 4.1.2.8, 4.2.1.20
   Indoleglycerol phosphate ⇌ Glyceraldehyde3-phosphate + indol  (cytosol_0)
   Genes: (kb|g.1371.peg.645) and (kb|g.1371.peg.721)

8. L-Serine hydro-lyase (adding indoleglycerol-phosphate), EC 4.2.1.122, 4.2.1.20
   L-Serine + indol → H2O + L-Tryptophan  (cytosol_0)
   Genes: (kb|g.1371.peg.645) and (kb|g.1371.peg.721)

9. L-Aspartate:2-oxoglutarate aminotransferase, EC 2.6.1.57, 2.6.1.78
   Oxaloacetate + Pretyrosine ⇌ L-Aspartate + Prephenate  (cytosol_0)
   Genes: kb|g.1371.peg.1416

10. Prephenate hydro-lyase (decarboxylating), EC 4.2.1.51, 4.2.1.91
   H+ + Prephenate → H2O + CO2 + Phenylpyruvate  (cytosol_0)
   Genes: kb|g.1371.peg.199

11. L-arogenate:NAD+ oxidoreductase, EC 1.3.1.78, 1.3.1.79
   NADP + Pretyrosine → NADPH + CO2 + L-Tyrosine  (cytosol_0)
   Genes: kb|g.1371.peg.101

12. ATP:shikimate 3-phosphotransferase, EC 2.7.1.71
   ATP + Shikimate ⇌ ADP + 3-phosphoshikimate  (cytosol_0)
   Genes: kb|g.1371.peg.684

13. Phosphoenolpyruvate:3-phosphoshikimate, EC 2.5.1.19
   Phosphoenolpyruvate + 3-phosphoshikimate ⇌ Phosphate + H+ + 5-O--1-Carboxyvinyl-3-phosphoshikimate  (cytosol_0)
   Genes: kb|g.1371.peg.842

14. 5-O-(1-Carboxyvinyl)-3-phosphoshikimate phosphate-lyase, EC 4.2.3.5
   5-O--1-Carboxyvinyl-3-phosphoshikimate → Phosphate + H+ + Chorismate  (cytosol_0)
   Genes: kb|g.1371.peg.629

15. Chorismate pyruvate-lyase (amino-accepting), EC 4.1.3.27
   NH3 + Chorismate → H2O + Pyruvate + H+ + Anthranilate  (cytosol_0)
   Genes: (kb|g.1371.peg.1627) and (kb|g.1371.peg.779)

16. N-(5-Phospho-D-ribosyl)anthranilate:pyrophosphate, EC 2.4.2.18
   Anthranilate + PRPP → PPi + N-5-phosphoribosyl-anthranilate  (cytosol_0)
   Genes: kb|g.1371.peg.117

17. Chorismate pyruvate-lyase (amino-accepting), EC 4.1.3.27
   L-Glutamine + Chorismate → Pyruvate + L-Glutamate + H+ + Anthranilate  (cytosol_0)
   Genes: (kb|g.1371.peg.1627) and (kb|g.1371.peg.779)

Genes: kb|g.1371.peg.684, kb|g.1371.peg.1420, kb|g.1371.peg.1037, kb|g.1371.peg.101, kb|g.1371.peg.645, kb|g.1371.peg.721, kb|g.1371.peg.547, kb|g.1371.peg.1416, kb|g.1371.peg.199, kb|g.1371.peg.1627, kb|g.1371.peg.779, kb|g.1371.peg.629, kb|g.1371.peg.842, kb|g.1371.peg.1749, kb|g.1371.peg.130, kb|g.1371.peg.117

Subsystem: Phenylalanine, tyrosine and tryptophan biosynthesis